Lactobacillus intestinalis DSM 6629 (Tjmoutinho/Lactobacillus): Propanoate metabolism
Organism: Lactobacillus intestinalis DSM 6629
6 reactions and 7 genes.
The model file names no subsystems; reactions are grouped by the subsystem or pathway that their identifiers have in BiGG, VMH, KEGG or MetaCyc, so a group may be only a fragment of its pathway.

1. (S)-2-Methyl-3-oxopropanoyl-CoA:pyruvate carboxyltransferase (rxn00678_c), EC 2.1.3.1
   Pyruvate + D-methylmalonyl-CoA ⇌ Oxaloacetate + Propionyl-CoA  (cytosol)
   Genes: 1423761_._3_._peg_._960

2. Malonyl-CoA:pyruvate carboxytransferase (rxn00258_c), EC 2.1.3.1
   Pyruvate + Malonyl-CoA ⇌ Acetyl-CoA + Oxaloacetate  (cytosol)
   Genes: 1423761_._3_._peg_._960

3. propanoyl-CoA:phosphate propanoyltransferase (rxn00670_c), EC 2.3.1.-, 2.3.1.222, 2.3.1.8
   Phosphate + Propionyl-CoA ⇌ CoA + Propionyl phosphate  (cytosol)
   Genes: 1423761_._3_._peg_._1821

4. ATP:propanoate phosphotransferase (rxn00985_c), EC 2.7.2.1, 2.7.2.15
   ATP + Propionate ⇌ ADP + Propionyl phosphate  (cytosol)
   Genes: 1423761_._3_._peg_._1858

5. 3-oxopropanoate:NADP+ oxidoreductase (CoA-malonylating) (rxn00532_c), EC 1.2.1.-, 1.2.1.18, 1.2.1.75
   NADP + CoA + 3-Oxopropanoate ⇌ NADPH + H+ + Malonyl-CoA  (cytosol)
   Genes: 1423761_._3_._peg_._718

6. 2-Hydroxybutyrate:NAD+ oxidoreductase (rxn00741_c), EC 1.1.1.27
   NAD + 2-Hydroxybutyrate ⇌ NADH + H+ + 2-Oxobutyrate  (cytosol)
   Genes: 1423761_._3_._peg_._333 or 1423761_._3_._peg_._35 or 1423761_._3_._peg_._924